SRR9220351.asm1 (Gibbons-Lab/2021_microbiome_course_data): Arginine and proline metabolism
Organism: an organism or community that the file does not name
33 reactions and 21 genes.
The model file names no subsystems; reactions are grouped by the subsystem or pathway that their identifiers have in BiGG, VMH, KEGG or MetaCyc, so a group may be only a fragment of its pathway.

1. Aminobutyraldehyde dehydrogenase, EC 1.2.1.-, 1.2.1.19, 1.2.1.3
   4-Aminobutanal + H2O + NAD+ -> 4-Aminobutanoate + 2 H+ + NADH  (cytosol)
   Genes: k141_175_20

2. Acetylornithine deacetylase, EC 3.5.1.14, 3.5.1.16
   N2-Acetyl-L-ornithine + H2O -> Acetate + Ornithine  (cytosol)
   Genes: k141_106_21 or k141_11_10

3. Ornithine carbamoyltransferase, EC 2.1.3.3
   Carbamoyl phosphate + Ornithine <-> L-Citrulline + H+ + Phosphate  (cytosol)
   Genes: k141_107_36 or k141_43_11

4. Argininosuccinate synthase, EC 6.3.4.5
   L-Aspartate + ATP + L-Citrulline -> AMP + N(omega)-(L-Arginino)succinate + H+ + Diphosphate  (cytosol)
   Genes: k141_68_3 or k141_68_4

5. Argininosuccinate lyase, EC 4.3.2.1
   N(omega)-(L-Arginino)succinate <-> L-Arginine + Fumarate  (cytosol)
   Genes: k141_68_4

6. L Arginine pyruvate transaminase, EC 2.6.1.84
   L-Arginine + Pyruvate <-> 2-Oxoarginine + L-Alanine  (cytosol)
   Genes: k141_9_29

7. Ornithine carbamoyltransferase  catabolic
   L-Citrulline + H+ + Phosphate -> Carbamoyl phosphate + Ornithine  (cytosol)
   Genes: k141_107_36

8. Ornithine Decarboxylase, EC 4.1.1.17
   H+ + Ornithine -> CO2 + Putrescine  (cytosol)
   Genes: k141_142_7

9. Spermidine synthase, EC 2.5.1.16
   S-Adenosylmethioninamine + Putrescine -> 5-Methylthioadenosine + H+ + Spermidine  (cytosol)

10. Methylthioadenosine nucleosidase, EC 3.2.2.16, 3.2.2.9
   5-Methylthioadenosine + H2O -> 5-Methylthio-D-ribose + Adenine  (cytosol)
   Genes: k141_141_2

11. 5-methylthioribose kinase, EC 2.7.1.100
   5-Methylthio-D-ribose + ATP -> 5-Methylthio-5-deoxy-D-ribose 1-phosphate + ADP + H+  (cytosol)

12. 5-methylthioribose-1-phosphate isomerase, EC 5.3.1.23
   5-Methylthio-5-deoxy-D-ribose 1-phosphate <-> 5-Methylthio-5-deoxy-D-ribulose 1-phosphate  (cytosol)

13. 5-Methylthio-5-deoxy-D-ribulose 1-phosphate dehydratase, EC 4.2.1.109
   5-Methylthio-5-deoxy-D-ribulose 1-phosphate -> 2,3-diketo-5-methylthio-1-phosphopentane + H2O  (cytosol)

14. Ornithine transaminase, EC 2.6.1.13
   2-Oxoglutarate + Ornithine <-> L-Glutamate 5-semialdehyde + L-Glutamate  (cytosol)

15. L-glutamate 5-semialdehyde dehydratase (spontaneous)
   L-Glutamate 5-semialdehyde -> 1-Pyrroline-5-carboxylate + H2O + H+  (cytosol)
   Genes: none (spontaneous)

16. Pyrroline-5-carboxylate reductase, EC 1.5.1.2
   1-Pyrroline-5-carboxylate + 2 H+ + NADPH -> NADP+ + L-Proline  (cytosol)
   Genes: k141_176_32

17. Pyrroline-5-carboxylate reductase(nadh), EC 1.5.1.2, 1.5.99.8
   1-Pyrroline-5-carboxylate + 2 H+ + NADH -> NAD+ + L-Proline  (cytosol)
   Genes: k141_176_32

18. N-acetylglutamate synthase, EC 2.3.1.1
   Acetyl-CoA + L-Glutamate -> N-Acetyl-L-glutamate + CoA + H+  (cytosol)
   Genes: k141_170_8

19. Acetylornithine transaminase, EC 2.6.1.11
   N2-Acetyl-L-ornithine + 2-Oxoglutarate <-> N-Acetyl-L-glutamate 5-semialdehyde + L-Glutamate  (cytosol)

20. N-acetylornithine deacetylase
   N-Acetyl-L-glutamate 5-semialdehyde + H2O -> Acetate + L-Glutamate 5-semialdehyde  (cytosol)
   Genes: k141_106_21

21. Glutamate 5-kinase, EC 2.7.2.11
   ATP + L-Glutamate -> ADP + L-Glutamate 5-phosphate  (cytosol)
   Genes: k141_100_10 or k141_100_11

22. Glutamate-5-semialdehyde dehydrogenase, EC 1.2.1.41
   L-Glutamate 5-phosphate + H+ + NADPH -> L-Glutamate 5-semialdehyde + NADP+ + Phosphate  (cytosol)
   Genes: k141_100_11

23. Glutamate 5 semialdehyde dehydrogenase, EC 1.2.1.41
   L-Glutamate 5-phosphate + H+ + NADH -> L-Glutamate 5-semialdehyde + NAD+ + Phosphate  (cytosol)
   Genes: k141_100_11

24. Adenosylmethionine decarboxylase, EC 4.1.1.50
   S-Adenosyl-L-methionine + H+ -> S-Adenosylmethioninamine + CO2  (cytosol)

25. Carbamoyl-phosphate synthase (glutamine-hydrolysing), EC 6.3.5.5
   2 ATP + L-Glutamine + H2O + Bicarbonate -> 2 ADP + Carbamoyl phosphate + L-Glutamate + 2 H+ + Phosphate  (cytosol)
   Genes: k141_43_10 or k141_43_11 or k141_43_8 or k141_43_9 or (k141_43_8 and k141_43_9)

26. L hydroxyproline reductase  NAD, EC 1.5.1.12, 1.5.1.2
   L 1 Pyrroline 3 hydroxy 5 carboxylate + 2 H+ + NADH -> Trans 4 Hydroxy L proline + NAD+  (cytosol)
   Genes: k141_176_32

27. L hydroxyproline reductase  NADP, EC 1.5.1.12, 1.5.1.2
   L 1 Pyrroline 3 hydroxy 5 carboxylate + 2 H+ + NADPH <-> Trans 4 Hydroxy L proline + NADP+  (cytosol)
   Genes: k141_176_32

28. PY5CCR
   L 1 Pyrroline 3 hydroxy 5 carboxylate + NADH + 2 H+ -> Trans 4 Hydroxy L proline + NAD+  (cytosol)
   Genes: k141_176_32

29. PY5CCR2
   L 1 Pyrroline 3 hydroxy 5 carboxylate + NADPH + 2 H+ -> Trans 4 Hydroxy L proline + NADP+  (cytosol)
   Genes: k141_176_32

30. PY5CDHE
   L 1 Pyrroline 3 hydroxy 5 carboxylate + 2 H2O + NADP+ -> L erythro 4 Hydroxyglutamate + H+ + NADPH  (cytosol)

31. L erythro 4 Hydroxyglutamate2 oxoglutarate aminotransferase, EC 2.6.1.23
   2-Oxoglutarate + L erythro 4 Hydroxyglutamate -> 4 Hydroxy 2 oxoglutarate + L-Glutamate  (cytosol)
   Genes: k141_142_15 or k141_33_50 or k141_9_29

32. Succinate-semialdehyde dehydrogenase (NAD), EC 1.2.1.16, 1.2.1.24
   H2O + NAD+ + Succinic semialdehyde -> 2 H+ + NADH + Succinate  (cytosol)
   Genes: k141_105_50 or k141_175_20 or k141_99_11

33. Succinate-semialdehyde dehydrogenase (NADP), EC 1.2.1.16, 1.2.1.79
   H2O + NADP+ + Succinic semialdehyde -> 2 H+ + NADPH + Succinate  (cytosol)
   Genes: k141_175_20 or k141_99_11

Genes: k141_175_20, k141_170_8, k141_106_21, k141_11_10, k141_68_4, k141_68_3, k141_9_29, k141_43_10, k141_43_11, k141_43_8, k141_43_9, k141_142_15, k141_33_50, k141_100_11, k141_100_10, k141_176_32, k141_141_2, k141_107_36, k141_142_7, k141_105_50, k141_99_11